Pyruvate metabolism in an organism or community that the file does not name
Subsystem of Lachnospiraceae oral taxon 107 str F0167 (ModelSEED/AGORA2_models), a genome-scale metabolic model of an organism or community that the file does not name. It holds 10 reactions and 13 genes.
The model file names no subsystems; reactions are grouped by the subsystem or pathway that their identifiers have in BiGG, VMH, KEGG or MetaCyc, so a group may be only a fragment of its pathway.

reaction | equation | compartment | EC | gene rule | PMID
AACGLYDH: aldehyde dehydrogenase (aminoacetaldehyde, nad[c]) | Aminoacetaldehyde + H2O + NAD+ <-> Glycine + 2 H+ + NADH | cytoplasm | 1.2.1.3 | HMPREF0491_RS07600 or HMPREF0491_RS07645 | -
ACKr: acetate kinase | Acetate + ATP <-> Acetyl phosphate + ADP | cytoplasm | 2.7.2.1 | HMPREF0491_RS06240 | -
PTAr: phosphotransacetylase | Acetyl-CoA + phosphate <-> Acetyl phosphate + CoA | cytoplasm | 2.3.1.8 | HMPREF0491_RS06235 | -
ALCD2x: alcohol dehydrogenase (ethanol) | Ethanol + NAD+ <-> Acetaldehyde + H+ + NADH | cytoplasm | 1.1.1.1, 1.1.1.71 | HMPREF0491_RS11785 | -
ACALD: acetaldehyde dehydrogenase (acetylating) | Acetaldehyde + CoA + NAD+ <-> Acetyl-CoA + H+ + NADH | cytoplasm | 1.2.1.10 | HMPREF0491_RS11785 | -
ACCOACL: Acetyl-CoA:carbon-dioxide ligase (ADP-forming) | Acetyl-CoA + Carboxybiotin-carboxyl-carrier protein -> Holocarboxylase (biotin covalent bound to Lys residue of apoC) + Malonyl-CoA | cytoplasm | 6.4.1.2 | (HMPREF0491_RS03340 or HMPREF0491_RS10840) and HMPREF0491_RS03340 | -
POR4: Pyruvate-flavodoxin oxidoreductase (EC 1.2.7.-) | Acetyl-CoA + CO2 + Reduced ferredoxin <-> CoA + Oxidized ferredoxin + H+ + Pyruvate | cytoplasm | 1.2.7.1 | HMPREF0491_RS01035 | -
PFL: pyruvate formate lyase | CoA + Pyruvate -> Acetyl-CoA + Formate | cytoplasm | 2.3.1.54 | HMPREF0491_RS02460 or HMPREF0491_RS02455 | -
L_LACD: L-Lactate dehydrogenase, irreversible | 2 Ferricytochrome c + L-lactate -> 2 Ferrocytochrome C + 2 H+ + Pyruvate | cytoplasm | - | HMPREF0491_RS09565 | -
OAADC: Oxaloacetate Decarboxylase | H+ + Oxaloacetate -> CO2 + Pyruvate | cytoplasm | 1.1.1.38, 1.1.1.40, 4.1.1.-, 4.1.1.3 | HMPREF0491_RS03320 or HMPREF0491_RS03325 | -

Genes: HMPREF0491_RS07600, HMPREF0491_RS07645, HMPREF0491_RS11785, HMPREF0491_RS03340, HMPREF0491_RS10840, HMPREF0491_RS06240, HMPREF0491_RS09565, HMPREF0491_RS03320, HMPREF0491_RS03325, HMPREF0491_RS02460, HMPREF0491_RS02455, HMPREF0491_RS01035, HMPREF0491_RS06235